One subsystem of AGORA2 Escherichia coli 99 0839, a genome-scale metabolic model of Escherichia coli 99 0839, version 2.01: 21 reactions and 32 genes.

reaction | equation | compartment | EC | gene rule | PMID
aspartate kinase, irreversible | L-aspartate + ATP -> 4-Phospho-L-aspartate + ADP | cytosol | - | 1005432.3.4702.peg or 1005432.3.4752.peg or 1005432.3.5200.peg | -
aspartate-semialdehyde dehydrogenase | L-Aspartate 4-semialdehyde + NADP+ + phosphate <-> 4-Phospho-L-aspartate + H+ + NADPH | cytosol | 1.2.1.11 | 1005432.3.4131_2.peg | -
choline dehydrogenase | Choline + NAD+ -> betaine aldehyde + H+ + NADH | cytosol | 1.1.1.-, 1.1.1.1 | BC42_RS21280 or (BC42_RS21185 or BC42_RS04225 or BC42_RS15760 or BC42_RS00690 or BC42_RS14685) | -
betaine-aldehyde dehydrogenase | betaine aldehyde + H2O + NAD+ -> glycine betaine + 2 H+ + NADH | cytosol | 1.2.1.8 | BC42_RS21275 | -
betaine-aldehyde dehydrogenase | betaine aldehyde + H2O + NADP+ -> glycine betaine + 2 H+ + NADPH | cytosol | 1.2.1.8 | BC42_RS21275 | -
homoserine dehydrogenase (NADH) | L-homoserine + NAD+ <-> L-Aspartate 4-semialdehyde + H+ + NADH | cytosol | 1.1.1.3 | 1005432.3.4702_1.peg or 1005432.3.5200_1.peg | -
homoserine dehydrogenase (NADPH) | L-homoserine + NADP+ <-> L-Aspartate 4-semialdehyde + H+ + NADPH | cytosol | 1.1.1.3 | 1005432.3.4702.peg or 1005432.3.5200.peg | -
homoserine kinase | ATP + L-homoserine -> ADP + H+ + O-phosphonato-L-homoserine(2-) | cytosol | 2.7.1.39 | 1005432.3.5201_6.peg | -
Threonine Synthase | H2O + O-phosphonato-L-homoserine(2-) -> phosphate + L-threonine | cytosol | 4.2.3.1 | 1005432.3.5202.peg | -
Threonine aldolase | L-threonine -> Acetaldehyde + Glycine | cytosol | - | 1005432.3.1084.peg | -
glycine-cleavage complex | Glycine + H+ + Lipoylprotein -> S-Aminomethyldihydrolipoylprotein + CO2 | cytosol | 1.4.4.2 | BC42_RS07270 | -
glycine cleavage complex | S-Aminomethyldihydrolipoylprotein + 5,6,7,8-Tetrahydrofolate -> Dihydrolipolprotein + 5,10-Methylenetetrahydrofolate + Ammonium | cytosol | 2.1.2.10 | (BC42_RS07265 and BC42_RS07260) or (WP_001028610.1 or BC42_RS09130) | -
glycine-cleavage complex | Dihydrolipolprotein + NAD+ -> H+ + Lipoylprotein + NADH | cytosol | 1.8.1.4 | BC42_RS22420 or (BC42_RS07270 and BC42_RS07265) or (unknown gene and BC42_RS07265 and unknown gene) | -
Glycine Hydroxymethyltransferase, Reversible | L-serine + 5,6,7,8-Tetrahydrofolate <-> Glycine + H2O + 5,10-Methylenetetrahydrofolate | cytosol | 2.1.2.1 | 1005432.3.3279.peg | -
glycine C-acetyltransferase | Acetyl-CoA + Glycine <-> L-2-amino-3-oxobutanoic acid + CoA | cytosol | 2.3.1.29 | 1005432.3.4325_4.peg | -
L-threonine dehydrogenase | NAD+ + L-threonine -> L-2-amino-3-oxobutanoic acid + H+ + NADH | cytosol | 1.1.1.103 | 1005432.3.4324.peg | -
L-Threonine Deaminase | L-threonine -> 2-Oxobutanoate + Ammonium | cytosol | 4.3.1.19 | 1005432.3.3796_2.peg or 1005432.3.4525_3.peg | -
O-carbamoyl-L-serine ammonia-lyase (decarboxylating; pyruvate-forming) | H2O + H+ + O-Carbamoyl-L-serine <-> CO2 + 2 Ammonium + Pyruvate | cytosol | - | WP_000626399.1 | -
Phosphoserine Transaminase | 3-phosphonatooxypyruvate(3-) + L-glutamate -> 2-Oxoglutarate + O-Phospho-L-serine | cytosol | 2.6.1.52 | 1005432.3.1132_2.peg | -
Phosphoserine Phosphatase (L-Serine) | H2O + O-Phospho-L-serine -> phosphate + L-serine | cytosol | 3.1.3.3 | 1005432.3.5183_4.peg | -
d_Serine deaminase | D-serine -> Ammonium + Pyruvate | cytosol | 4.3.1.18 | WP_000426437.1 or BC42_RS23060 | -

Subsystem: Glycine, serine, alanine, and threonine metabolism